One subsystem of blankName (saracardoso/Metabolic_Models), a genome-scale metabolic model of Homo sapiens: 4034 reactions and 586 genes (part 3 of 22).

308. MAR07699
   2 Na+ [extracellular] + sulfate [extracellular] => 2 Na+ [cytosol] + sulfate [cytosol]
   Genes: SLC13A1 or SLC13A4
   MetaNetX MNXR104467 Closed in the default model.

309. MAR07770
   sulfate [cytosol] <=> sulfate [lysosome]
   Rhea 34986, 34983; MetaNetX MNXR104469

310. Active Transport, EC 4.1.3.6
   ATP [cytosol] + H2O [cytosol] + sulfate [cytosol] => ADP [cytosol] + H+ [cytosol] + Pi [cytosol] + sulfate [extracellular]
   Evidence: PMID 15297262
   Rhea 10193, 10192; MetaNetX MNXR105437 Closed in the default model.

311. MAR07700
   3 Na+ [extracellular] + sulfate [extracellular] => 3 Na+ [cytosol] + sulfate [cytosol]
   Genes: SLC13A1
   MetaNetX MNXR104468 Closed in the default model.

312. Transport of 5-Hydroxyindoleacetate
   sulfate [cytosol] + 5-hydroxyindoleacetate [extracellular] <=> 5-hydroxyindoleacetate [cytosol] + sulfate [extracellular]
   Genes: SLC4A1

313. MAR08736
   oxalate [cytosol] + 2 sulfate [extracellular] => oxalate [extracellular] + 2 sulfate [cytosol]
   Genes: SLC26A6
   MetaNetX MNXR104465

314. MAR07902
   2 HCO3- [cytosol] + oxalate [extracellular] => 2 HCO3- [extracellular] + oxalate [cytosol]
   Genes: SLC26A3 or SLC26A1 or SLC26A2
   MetaNetX MNXR102235 Closed in the default model.

315. MAR06531
   2 chloride [extracellular] + oxalate [cytosol] => 2 chloride [cytosol] + oxalate [extracellular]
   Genes: SLC26A6

316. MAR06331
   oxalate [cytosol] + Pi [mitochondria] => oxalate [mitochondria] + Pi [cytosol]
   Genes: SLC25A10
   Evidence: PMID 14598172, 10585886, 4424886, 4441366, 5099217, 8329439
   MetaNetX MNXR106293 Closed in the default model.

317. Transport of Quinolinic Acid
   sulfate [cytosol] + quinolinate [extracellular] <=> quinolinate [cytosol] + sulfate [extracellular]
   Genes: SLC22A6

318. MAR09590
   2 H+ [extracellular] + sulfate [extracellular] => 2 H+ [cytosol] + sulfate [cytosol]
   Genes: SLC26A1 or SLC26A2 Closed in the default model.

319. Folate Transport by Oats
   folate [extracellular] + sulfate [cytosol] => folate [cytosol] + sulfate [extracellular]
   Genes: SLC22A7 or SLC22A8 or SLC22A11 Closed in the default model.

320. Transport of Methylmalonate, Antiport with Sulphate
   methylmalonate [cytosol] + sulfate [extracellular] => sulfate [cytosol] + methylmalonate [extracellular]
   Evidence: PMID 18213522 Closed in the default model.

321. MAR05432
   HCO3- [cytosol] + Na+ [cytosol] => HCO3- [extracellular] + Na+ [extracellular]
   Genes: SLC4A7
   MetaNetX MNXR100485

322. MAR05448
   HCO3- [cytosol] + 2 Na+ [cytosol] => HCO3- [extracellular] + 2 Na+ [extracellular]
   Genes: SLC4A4 or SLC4A5
   Evidence: PMID 14722772
   MetaNetX MNXR100573 Closed in the default model.

323. MAR06060
   GSH [cytosol] + HCO3- [cytosol] + lithocholate [extracellular] => GSH [extracellular] + HCO3- [extracellular] + lithocholate [cytosol]
   Genes: SLCO1A2 and SLCO1B3
   Evidence: PMID 11076394, 11076396, 14579113
   MetaNetX MNXR106040 Closed in the default model.

324. Transport of Lithocholate, Active Transport, EC 6.3.2.11
   ATP [cytosol] + H2O [cytosol] + lithocholate [cytosol] => ADP [cytosol] + H+ [cytosol] + lithocholate [extracellular] + Pi [cytosol]
   Genes: ABCB11 or ABCC3 or ABCC11
   Evidence: PMID 19498215 Closed in the default model.

325. MAR06070
   HCO3- [cytosol] + lithocholate [extracellular] + S-glutathionyl-ethacrynic acid [cytosol] => HCO3- [extracellular] + lithocholate [cytosol] + S-glutathionyl-ethacrynic acid [extracellular]
   Genes: SLCO1A2 and SLCO1B3
   Evidence: PMID 11076394, 11076396, 14579113
   MetaNetX MNXR106065 Closed in the default model.

326. Transport of Lithocholate, Sodium Symport
   lithocholate [cytosol] + Na+ [cytosol] => lithocholate [extracellular] + Na+ [extracellular]
   Genes: SLC10A1
   Evidence: PMID 19498215 Closed in the default model.

327. MAR06061
   GSH [cytosol] + HCO3- [cytosol] + taurolithocholate [extracellular] => GSH [extracellular] + HCO3- [extracellular] + taurolithocholate [cytosol]
   Genes: SLCO1A2 and SLCO1B3
   Evidence: PMID 11076394, 11076396, 14579113
   MetaNetX MNXR106041 Closed in the default model.

328. Transprot of Taurolithocholate, Peroxisomal
   taurolithocholate [cytosol] => taurolithocholate [peroxisome] Closed in the default model.

329. MAR06063
   GSH [cytosol] + HCO3- [cytosol] + ursodeoxycholate [extracellular] => GSH [extracellular] + HCO3- [extracellular] + ursodeoxycholate [cytosol]
   Genes: SLCO1A2 and SLCO1B3
   Evidence: PMID 11076394, 11076396, 14579113
   MetaNetX MNXR106043 Closed in the default model.

330. Transport of Bile Acid, Ursodeoxycholate, Active Transport
   ATP [cytosol] + H2O [cytosol] + ursodeoxycholate [cytosol] => ADP [cytosol] + H+ [cytosol] + Pi [cytosol] + ursodeoxycholate [extracellular]
   Genes: ABCC2 or ABCB11 or ABCC3 or ABCC4
   Evidence: PMID 19498215 Closed in the default model.

331. MAR06078
   HCO3- [cytosol] + S-glutathionyl-2-4-dinitrobenzene [cytosol] + ursodeoxycholate [extracellular] => HCO3- [extracellular] + S-glutathionyl-2-4-dinitrobenzene [extracellular] + ursodeoxycholate [cytosol]
   Genes: SLCO1A2 and SLCO1B3
   Evidence: PMID 11076394, 11076396, 14579113
   MetaNetX MNXR106073 Closed in the default model.

332. MAR06079
   HCO3- [cytosol] + S-glutathionyl-ethacrynic acid [cytosol] + ursodeoxycholate [extracellular] => HCO3- [extracellular] + S-glutathionyl-ethacrynic acid [extracellular] + ursodeoxycholate [cytosol]
   Genes: SLCO1A2 and SLCO1B3
   Evidence: PMID 11076394, 11076396, 14579113
   MetaNetX MNXR106074 Closed in the default model.

333. Ursodeoxycholic acid transport via bicarbonate countertransport
   HCO3- [cytosol] + ursodeoxycholate [extracellular] => HCO3- [extracellular] + ursodeoxycholate [cytosol]
   Genes: SLCO1B3 or SLCO1B1 or SLC51A or SLC51B
   Evidence: PMID 25210150, 26579438 Closed in the default model.

334. Ursodeoxycholic acid transport via sodium cotransport
   2 Na+ [extracellular] + ursodeoxycholate [extracellular] => 2 Na+ [cytosol] + ursodeoxycholate [cytosol]
   Genes: SLC10A1 or SLC10A2
   Evidence: PMID 25210150, 26579438 Closed in the default model.

335. MAR06064
   GSH [cytosol] + HCO3- [cytosol] + tauroursodeoxycholate [extracellular] => GSH [extracellular] + HCO3- [extracellular] + tauroursodeoxycholate [cytosol]
   Genes: SLCO1A2 and SLCO1B3
   Evidence: PMID 11076394, 11076396, 14579113
   MetaNetX MNXR106044 Closed in the default model.

336. MAR06065
   glycoursodeoxycholate [extracellular] + GSH [cytosol] + HCO3- [cytosol] => glycoursodeoxycholate [cytosol] + GSH [extracellular] + HCO3- [extracellular]
   Genes: SLCO1A2 and SLCO1B3
   Evidence: PMID 11076394, 11076396, 14579113
   MetaNetX MNXR106045 Closed in the default model.

337. MAR06066
   GSH [cytosol] + HCO3- [cytosol] + sulfoglycolithocholate [extracellular] => GSH [extracellular] + HCO3- [extracellular] + sulfoglycolithocholate [cytosol]
   Genes: SLCO1A2 and SLCO1B3
   Evidence: PMID 11076394, 11076396, 14579113
   MetaNetX MNXR106046 Closed in the default model.

338. MAR06067
   GSH [cytosol] + HCO3- [cytosol] + sulfotaurolithocholate [extracellular] => GSH [extracellular] + HCO3- [extracellular] + sulfotaurolithocholate [cytosol]
   Genes: SLCO1A2 and SLCO1B3
   Evidence: PMID 11076394, 11076396, 14579113
   MetaNetX MNXR106047 Closed in the default model.

339. MAR06392
   ATP [cytosol] + H2O [cytosol] + sulfotaurolithocholate [cytosol] => ADP [cytosol] + H+ [cytosol] + Pi [cytosol] + sulfotaurolithocholate [extracellular]
   Genes: ABCC1
   Evidence: PMID 17404808
   MetaNetX MNXR106316

340. MAR06089
   glutathionyl-leukotriene C4 [cytosol] + HCO3- [cytosol] + sulfotaurolithocholate [extracellular] => glutathionyl-leukotriene C4 [extracellular] + HCO3- [extracellular] + sulfotaurolithocholate [cytosol]
   Genes: SLCO1A2 and SLCO1B3
   Evidence: PMID 11076394, 11076396, 14579113
   MetaNetX MNXR106084 Closed in the default model.

341. MAR06091
   HCO3- [cytosol] + S-glutathionyl-ethacrynic acid [cytosol] + sulfotaurolithocholate [extracellular] => HCO3- [extracellular] + S-glutathionyl-ethacrynic acid [extracellular] + sulfotaurolithocholate [cytosol]
   Genes: SLCO1A2 and SLCO1B3
   Evidence: PMID 11076394, 11076396, 14579113
   MetaNetX MNXR106086 Closed in the default model.

342. MAR09621
   Na+ [extracellular] + sulfotaurolithocholate [extracellular] => Na+ [cytosol] + sulfotaurolithocholate [cytosol]
   Genes: SLC10A6 Closed in the default model.

343. MAR06071
   glutathionyl-leukotriene C4 [cytosol] + HCO3- [cytosol] + taurolithocholate [extracellular] => glutathionyl-leukotriene C4 [extracellular] + HCO3- [extracellular] + taurolithocholate [cytosol]
   Genes: SLCO1A2 and SLCO1B3
   Evidence: PMID 11076394, 11076396, 14579113
   MetaNetX MNXR106066 Closed in the default model.

344. MAR06072
   HCO3- [cytosol] + S-glutathionyl-2-4-dinitrobenzene [cytosol] + taurolithocholate [extracellular] => HCO3- [extracellular] + S-glutathionyl-2-4-dinitrobenzene [extracellular] + taurolithocholate [cytosol]
   Genes: SLCO1A2 and SLCO1B3
   Evidence: PMID 11076394, 11076396, 14579113
   MetaNetX MNXR106067 Closed in the default model.

345. MAR06075
   glycolithocholate [extracellular] + HCO3- [cytosol] + S-glutathionyl-2-4-dinitrobenzene [cytosol] => glycolithocholate [cytosol] + HCO3- [extracellular] + S-glutathionyl-2-4-dinitrobenzene [extracellular]
   Genes: SLCO1A2 and SLCO1B3
   Evidence: PMID 11076394, 11076396, 14579113
   MetaNetX MNXR106070 Closed in the default model.

346. MAR06076
   glycolithocholate [extracellular] + HCO3- [cytosol] + S-glutathionyl-ethacrynic acid [cytosol] => glycolithocholate [cytosol] + HCO3- [extracellular] + S-glutathionyl-ethacrynic acid [extracellular]
   Genes: SLCO1A2 and SLCO1B3
   Evidence: PMID 11076394, 11076396, 14579113
   MetaNetX MNXR106071 Closed in the default model.

347. MAR06080
   glutathionyl-leukotriene C4 [cytosol] + HCO3- [cytosol] + tauroursodeoxycholate [extracellular] => glutathionyl-leukotriene C4 [extracellular] + HCO3- [extracellular] + tauroursodeoxycholate [cytosol]
   Genes: SLCO1A2 and SLCO1B3
   Evidence: PMID 11076394, 11076396, 14579113
   MetaNetX MNXR106075 Closed in the default model.

348. MAR06081
   HCO3- [cytosol] + S-glutathionyl-2-4-dinitrobenzene [cytosol] + tauroursodeoxycholate [extracellular] => HCO3- [extracellular] + S-glutathionyl-2-4-dinitrobenzene [extracellular] + tauroursodeoxycholate [cytosol]
   Genes: SLCO1A2 and SLCO1B3
   Evidence: PMID 11076394, 11076396, 14579113
   MetaNetX MNXR106076 Closed in the default model.

349. MAR06083
   glutathionyl-leukotriene C4 [cytosol] + glycoursodeoxycholate [extracellular] + HCO3- [cytosol] => glutathionyl-leukotriene C4 [extracellular] + glycoursodeoxycholate [cytosol] + HCO3- [extracellular]
   Genes: SLCO1A2 and SLCO1B3
   Evidence: PMID 11076394, 11076396, 14579113
   MetaNetX MNXR106078 Closed in the default model.

350. MAR06084
   glycoursodeoxycholate [extracellular] + HCO3- [cytosol] + S-glutathionyl-2-4-dinitrobenzene [cytosol] => glycoursodeoxycholate [cytosol] + HCO3- [extracellular] + S-glutathionyl-2-4-dinitrobenzene [extracellular]
   Genes: SLCO1A2 and SLCO1B3
   Evidence: PMID 11076394, 11076396, 14579113
   MetaNetX MNXR106079 Closed in the default model.

351. MAR06086
   glutathionyl-leukotriene C4 [cytosol] + HCO3- [cytosol] + sulfoglycolithocholate [extracellular] => glutathionyl-leukotriene C4 [extracellular] + HCO3- [extracellular] + sulfoglycolithocholate [cytosol]
   Genes: SLCO1A2 and SLCO1B3
   Evidence: PMID 11076394, 11076396, 14579113
   MetaNetX MNXR106081 Closed in the default model.

352. MAR06087
   HCO3- [cytosol] + S-glutathionyl-2-4-dinitrobenzene [cytosol] + sulfoglycolithocholate [extracellular] => HCO3- [extracellular] + S-glutathionyl-2-4-dinitrobenzene [extracellular] + sulfoglycolithocholate [cytosol]
   Genes: SLCO1A2 and SLCO1B3
   Evidence: PMID 11076394, 11076396, 14579113
   MetaNetX MNXR106082 Closed in the default model.

353. MAR06093
   HCO3- [cytosol] + S-glutathionyl-2-4-dinitrobenzene [cytosol] + sulfochenodeoxycholate [extracellular] => HCO3- [extracellular] + S-glutathionyl-2-4-dinitrobenzene [extracellular] + sulfochenodeoxycholate [cytosol]
   Genes: SLCO1A2 and SLCO1B3
   Evidence: PMID 11076394, 11076396, 14579113
   MetaNetX MNXR106088 Closed in the default model.

354. Transport of Bile Acid, Sulfochenodeoxycholate, Active Transport
   ATP [cytosol] + H2O [cytosol] + sulfochenodeoxycholate [cytosol] => ADP [cytosol] + H+ [cytosol] + Pi [cytosol] + sulfochenodeoxycholate [extracellular]
   Genes: ABCC2 or ABCC3 or ABCG2 or ABCC4
   Evidence: PMID 19498215 Closed in the default model.

355. MAR05439
   2 Na+ [extracellular] + sulfochenodeoxycholate [extracellular] => 2 Na+ [cytosol] + sulfochenodeoxycholate [cytosol]
   Genes: SLC10A1 or SLC10A2
   Evidence: PMID 11076396, 11819755, 17404808, 6384004
   MetaNetX MNXR105485 Closed in the default model.

356. MAR06094
   HCO3- [cytosol] + S-glutathionyl-ethacrynic acid [cytosol] + sulfochenodeoxycholate [extracellular] => HCO3- [extracellular] + S-glutathionyl-ethacrynic acid [extracellular] + sulfochenodeoxycholate [cytosol]
   Genes: SLCO1A2 and SLCO1B3
   Evidence: PMID 11076394, 11076396, 14579113
   MetaNetX MNXR106089 Closed in the default model.

357. Chenodeoxycholic acid 3-sulfate transport via bicarbonate countertransport
   HCO3- [cytosol] + sulfochenodeoxycholate [extracellular] => HCO3- [extracellular] + sulfochenodeoxycholate [cytosol]
   Genes: SLCO1B3 or SLCO1B1
   Evidence: PMID 19131563 Closed in the default model.

358. MAR06095
   bilirubin [extracellular] + GSH [cytosol] + HCO3- [cytosol] => bilirubin [cytosol] + GSH [extracellular] + HCO3- [extracellular]
   Genes: SLCO1A2 and SLCO1B3
   Evidence: PMID 11076394, 11076396, 14579113
   MetaNetX MNXR106090 Closed in the default model.

359. MAR06096
   HCO3- [cytosol] + thyroxine [extracellular] => HCO3- [extracellular] + thyroxine [cytosol]
   Genes: SLCO1A2 or SLCO4A1 or SLCO1B1 or SLCO1C1
   MetaNetX MNXR104855 Closed in the default model.

360. MAR06055
   thyroxine [cytosol] => thyroxine [extracellular]
   Genes: SLCO4A1 or SLCO1B1 or SLCO1C1 or SLC16A2 or SLCO3A1
   Evidence: PMID 12883891, 12856180, 11023036, 1554704, 18021224, 4553030, 793184, 8725559, 8781017, 12739169
   MetaNetX MNXR104856 Closed in the default model.

361. MAR06097
   GSH [cytosol] + HCO3- [cytosol] + thyroxine [extracellular] => GSH [extracellular] + HCO3- [extracellular] + thyroxine [cytosol]
   Genes: SLCO1A2 and SLCO1B3
   Evidence: PMID 11076394, 11076396, 14579113
   MetaNetX MNXR106091 Closed in the default model.

362. MAR06111
   glutathionyl-leukotriene C4 [cytosol] + HCO3- [cytosol] + thyroxine [extracellular] => glutathionyl-leukotriene C4 [extracellular] + HCO3- [extracellular] + thyroxine [cytosol]
   Genes: SLCO1A2 and SLCO1B3
   Evidence: PMID 14579113, 11076396
   MetaNetX MNXR106103 Closed in the default model.

363. MAR06112
   HCO3- [cytosol] + S-glutathionyl-2-4-dinitrobenzene [cytosol] + thyroxine [extracellular] => HCO3- [extracellular] + S-glutathionyl-2-4-dinitrobenzene [extracellular] + thyroxine [cytosol]
   Genes: SLCO1A2 and SLCO1B3
   Evidence: PMID 14579113, 11076396
   MetaNetX MNXR106104 Closed in the default model.

364. MAR06098
   HCO3- [cytosol] + triiodothyronine [extracellular] => HCO3- [extracellular] + triiodothyronine [cytosol]
   Genes: SLCO1A2 or SLCO4A1 or SLCO1B3 or SLCO1B1 or SLCO1C1
   MetaNetX MNXR104938 Closed in the default model.

365. MAR06056
   triiodothyronine [cytosol] => triiodothyronine [extracellular]
   Genes: SLC16A2
   Evidence: PMID 12883891, 12856180, 11023036, 1554704, 18021224, 4553030, 793184, 8725559, 8781017, 12739169
   MetaNetX MNXR104939 Closed in the default model.

366. MAR06099
   GSH [cytosol] + HCO3- [cytosol] + triiodothyronine [extracellular] => GSH [extracellular] + HCO3- [extracellular] + triiodothyronine [cytosol]
   Genes: SLCO1A2 and SLCO1B3
   Evidence: PMID 11076394, 11076396, 14579113
   MetaNetX MNXR106092 Closed in the default model.

367. MAR06797
   triiodothyronine [cytosol] <=> triiodothyronine [endoplasmic reticulum]

368. MAR06115
   HCO3- [cytosol] + S-glutathionyl-2-4-dinitrobenzene [cytosol] + triiodothyronine [extracellular] => HCO3- [extracellular] + S-glutathionyl-2-4-dinitrobenzene [extracellular] + triiodothyronine [cytosol]
   Genes: SLCO1A2 and SLCO1B3
   Evidence: PMID 14579113, 11076396
   MetaNetX MNXR106107 Closed in the default model.

369. MAR06116
   HCO3- [cytosol] + S-glutathionyl-ethacrynic acid [cytosol] + triiodothyronine [extracellular] => HCO3- [extracellular] + S-glutathionyl-ethacrynic acid [extracellular] + triiodothyronine [cytosol]
   Genes: SLCO1A2 and SLCO1B3
   Evidence: PMID 14579113, 11076396
   MetaNetX MNXR106108 Closed in the default model.

370. MAR06100
   GSH [cytosol] + HCO3- [cytosol] + reverse triiodthyronine [extracellular] => GSH [extracellular] + HCO3- [extracellular] + reverse triiodthyronine [cytosol]
   Genes: SLCO1A2 and SLCO1B3
   Evidence: PMID 11076394, 11076396, 14579113
   MetaNetX MNXR106093 Closed in the default model.

371. MAR06257
   reverse triiodthyronine [cytosol] => reverse triiodthyronine [extracellular]
   Genes: SLCO4A1 or SLCO1B1 or SLCO1C1
   Evidence: PMID 12883891, 12856180, 11023036, 1554704, 18021224, 4553030, 793184, 8725559, 8781017, 12739169
   MetaNetX MNXR106237 Closed in the default model.

372. MAR06117
   glutathionyl-leukotriene C4 [cytosol] + HCO3- [cytosol] + reverse triiodthyronine [extracellular] => glutathionyl-leukotriene C4 [extracellular] + HCO3- [extracellular] + reverse triiodthyronine [cytosol]
   Genes: SLCO1A2 and SLCO1B3
   Evidence: PMID 14579113, 11076396
   MetaNetX MNXR106109 Closed in the default model.

373. MAR06118
   HCO3- [cytosol] + reverse triiodthyronine [extracellular] + S-glutathionyl-2-4-dinitrobenzene [cytosol] => HCO3- [extracellular] + reverse triiodthyronine [cytosol] + S-glutathionyl-2-4-dinitrobenzene [extracellular]
   Genes: SLCO1A2 and SLCO1B3
   Evidence: PMID 14579113, 11076396
   MetaNetX MNXR106110 Closed in the default model.

374. MAR06119
   HCO3- [cytosol] + reverse triiodthyronine [extracellular] + S-glutathionyl-ethacrynic acid [cytosol] => HCO3- [extracellular] + reverse triiodthyronine [cytosol] + S-glutathionyl-ethacrynic acid [extracellular]
   Genes: SLCO1A2 and SLCO1B3
   Evidence: PMID 14579113, 11076396
   MetaNetX MNXR106111 Closed in the default model.

375. MAR06101
   HCO3- [cytosol] + prostaglandin E2 [extracellular] => HCO3- [extracellular] + prostaglandin E2 [cytosol]
   Genes: SLCO1A2 or SLCO4A1 or SLCO2A1 or SLCO3A1
   MetaNetX MNXR103201 Closed in the default model.

376. MAR08935
   ATP [cytosol] + H2O [cytosol] + prostaglandin E2 [cytosol] => ADP [cytosol] + H+ [cytosol] + Pi [cytosol] + prostaglandin E2 [extracellular]
   Genes: ABCC4
   MetaNetX MNXR103203

377. MAR06120
   glutathionyl-leukotriene C4 [cytosol] + HCO3- [cytosol] + prostaglandin E2 [extracellular] => glutathionyl-leukotriene C4 [extracellular] + HCO3- [extracellular] + prostaglandin E2 [cytosol]
   Genes: SLCO1A2 and SLCO1B3
   Evidence: PMID 14579113, 11076396
   MetaNetX MNXR106112 Closed in the default model.

378. MAR06121
   HCO3- [cytosol] + prostaglandin E2 [extracellular] + S-glutathionyl-2-4-dinitrobenzene [cytosol] => HCO3- [extracellular] + prostaglandin E2 [cytosol] + S-glutathionyl-2-4-dinitrobenzene [extracellular]
   Genes: SLCO1A2 and SLCO1B3
   Evidence: PMID 14579113, 11076396
   MetaNetX MNXR106113 Closed in the default model.

379. MAR06122
   HCO3- [cytosol] + prostaglandin E2 [extracellular] + S-glutathionyl-ethacrynic acid [cytosol] => HCO3- [extracellular] + prostaglandin E2 [cytosol] + S-glutathionyl-ethacrynic acid [extracellular]
   Genes: SLCO1A2 and SLCO1B3
   Evidence: PMID 14579113, 11076396
   MetaNetX MNXR106114 Closed in the default model.

380. MAR06246
   prostaglandin E2 [extracellular] => prostaglandin E2 [cytosol]
   Genes: SLC22A2 or SLC22A3 or SLCO2A1 or SLC22A1 or SLCO3A1
   Evidence: PMID 12883891, 12856180, 11023036, 1554704, 18021224, 4553030, 793184, 8725559, 8781017, 12739169
   Rhea 50985, 50984 Closed in the default model.

381. MAR06103
   GSH [cytosol] + HCO3- [cytosol] + leukotriene C4 [extracellular] => GSH [extracellular] + HCO3- [extracellular] + leukotriene C4 [cytosol]
   Genes: SLCO1B1
   Evidence: PMID 11076394, 11076396, 14579113
   MetaNetX MNXR106095 Closed in the default model.

382. MAR01082
   leukotriene C4 [cytosol] => leukotriene C4 [extracellular]
   Genes: ABCC1
   Evidence: PMID 2753893, 10064732
   MetaNetX MNXR106233

383. MAR06127
   HCO3- [cytosol] + leukotriene C4 [extracellular] + S-glutathionyl-2-4-dinitrobenzene [cytosol] => HCO3- [extracellular] + leukotriene C4 [cytosol] + S-glutathionyl-2-4-dinitrobenzene [extracellular]
   Genes: SLCO1B1
   Evidence: PMID 14579113, 11076396
   MetaNetX MNXR106119 Closed in the default model.

384. MAR06128
   HCO3- [cytosol] + leukotriene C4 [extracellular] + S-glutathionyl-ethacrynic acid [cytosol] => HCO3- [extracellular] + leukotriene C4 [cytosol] + S-glutathionyl-ethacrynic acid [extracellular]
   Genes: SLCO1B1
   Evidence: PMID 14579113, 11076396
   MetaNetX MNXR106120 Closed in the default model.

385. MAR08551
   HCO3- [cytosol] + leukotriene C4 [extracellular] => HCO3- [extracellular] + leukotriene C4 [cytosol]
   Genes: SLCO1B3 or SLCO1B1
   MetaNetX MNXR101046 Closed in the default model.

386. Leukotriene Transport by ABCa8
   ATP [cytosol] + H2O [cytosol] + leukotriene C4 [extracellular] => ADP [cytosol] + H+ [cytosol] + leukotriene C4 [cytosol] + Pi [cytosol]
   Genes: ABCA8
   Rhea 65961, 65960 Closed in the default model.

387. MAR06105
   GSH [cytosol] + HCO3- [cytosol] + thromboxane B2 [extracellular] => GSH [extracellular] + HCO3- [extracellular] + thromboxane B2 [cytosol]
   Genes: SLCO1B1
   Evidence: PMID 11076394, 11076396, 14579113
   MetaNetX MNXR106097 Closed in the default model.

388. MAR06253
   thromboxane B2 [cytosol] <=> thromboxane B2 [extracellular]
   Genes: SLC22A10
   Evidence: PMID 12883891, 12856180, 11023036, 1554704, 18021224, 4553030, 793184, 8725559, 8781017, 12739169
   Rhea 50995, 50992; MetaNetX MNXR106236

389. MAR06145
   glutathionyl-leukotriene C4 [cytosol] + HCO3- [cytosol] + thromboxane B2 [extracellular] => glutathionyl-leukotriene C4 [extracellular] + HCO3- [extracellular] + thromboxane B2 [cytosol]
   Genes: SLCO1B1
   Evidence: PMID 14579113, 11076396
   MetaNetX MNXR106136 Closed in the default model.

390. Transport of Thromboxane B2
   thromboxane B2 [cytosol] => thromboxane B2 [endoplasmic reticulum]
   Rhea 50995, 50992; MetaNetX MNXR106236 Closed in the default model.

391. Transport of Thromboxane B2
   ATP [cytosol] + H2O [cytosol] + thromboxane B2 [cytosol] => ADP [cytosol] + H+ [cytosol] + Pi [cytosol] + thromboxane B2 [extracellular]
   Evidence: PMID 15070098
   MetaNetX MNXR163125 Closed in the default model.

392. MAR06146
   HCO3- [cytosol] + S-glutathionyl-2-4-dinitrobenzene [cytosol] + thromboxane B2 [extracellular] => HCO3- [extracellular] + S-glutathionyl-2-4-dinitrobenzene [extracellular] + thromboxane B2 [cytosol]
   Genes: SLCO1B1
   Evidence: PMID 14579113, 11076396
   MetaNetX MNXR106137 Closed in the default model.

393. MAR06147
   HCO3- [cytosol] + S-glutathionyl-ethacrynic acid [cytosol] + thromboxane B2 [extracellular] => HCO3- [extracellular] + S-glutathionyl-ethacrynic acid [extracellular] + thromboxane B2 [cytosol]
   Genes: SLCO1B1
   Evidence: PMID 14579113, 11076396
   MetaNetX MNXR106138 Closed in the default model.

394. MAR06106
   GSH [cytosol] + HCO3- [cytosol] + leukotriene E4 [extracellular] => GSH [extracellular] + HCO3- [extracellular] + leukotriene E4 [cytosol]
   Genes: SLCO1B1
   Evidence: PMID 11076394, 11076396, 14579113
   MetaNetX MNXR106098 Closed in the default model.

395. MAR01086
   leukotriene E4 [cytosol] => leukotriene E4 [extracellular]
   Genes: SLC22A10
   Evidence: PMID 12883891, 12856180, 11023036, 1554704, 18021224, 4553030, 793184, 8725559, 8781017, 12739169 Closed in the default model.

396. MAR06154
   glutathionyl-leukotriene C4 [cytosol] + HCO3- [cytosol] + leukotriene E4 [extracellular] => glutathionyl-leukotriene C4 [extracellular] + HCO3- [extracellular] + leukotriene E4 [cytosol]
   Genes: SLCO1B1
   Evidence: PMID 14579113, 11076396
   MetaNetX MNXR106145 Closed in the default model.

397. MAR01286
   leukotriene E4 [cytosol] => leukotriene E4 [peroxisome]

398. MAR01089
   leukotriene E4 [cytosol] <=> leukotriene E4 [nucleus]

399. MAR06155
   HCO3- [cytosol] + leukotriene E4 [extracellular] + S-glutathionyl-2-4-dinitrobenzene [cytosol] => HCO3- [extracellular] + leukotriene E4 [cytosol] + S-glutathionyl-2-4-dinitrobenzene [extracellular]
   Genes: SLCO1B1
   Evidence: PMID 14579113, 11076396
   MetaNetX MNXR106146 Closed in the default model.

400. MAR06107
   bilirubin-monoglucuronoside [extracellular] + GSH [cytosol] + HCO3- [cytosol] => bilirubin-monoglucuronoside [cytosol] + GSH [extracellular] + HCO3- [extracellular]
   Genes: SLCO1B1
   Evidence: PMID 11076394, 11076396, 14579113
   MetaNetX MNXR106099 Closed in the default model.

401. MAR06258
   bilirubin-monoglucuronoside [cytosol] <=> bilirubin-monoglucuronoside [extracellular]
   Genes: SLC22A10
   Evidence: PMID 12883891, 12856180, 11023036, 1554704, 18021224, 4553030, 793184, 8725559, 8781017, 12739169
   MetaNetX MNXR96257

402. MAR06160
   bilirubin-monoglucuronoside [extracellular] + glutathionyl-leukotriene C4 [cytosol] + HCO3- [cytosol] => bilirubin-monoglucuronoside [cytosol] + glutathionyl-leukotriene C4 [extracellular] + HCO3- [extracellular]
   Genes: SLCO1B1
   Evidence: PMID 14579113, 11076396
   MetaNetX MNXR106151 Closed in the default model.

403. MAR08633
   ATP [cytosol] + bilirubin-monoglucuronoside [cytosol] + H2O [cytosol] => ADP [cytosol] + bilirubin-monoglucuronoside [extracellular] + H+ [cytosol] + Pi [cytosol]
   Genes: ABCC1
   MetaNetX MNXR96256

404. MAR06161
   bilirubin-monoglucuronoside [extracellular] + HCO3- [cytosol] + S-glutathionyl-2-4-dinitrobenzene [cytosol] => bilirubin-monoglucuronoside [cytosol] + HCO3- [extracellular] + S-glutathionyl-2-4-dinitrobenzene [extracellular]
   Genes: SLCO1B1
   Evidence: PMID 14579113, 11076396
   MetaNetX MNXR106152 Closed in the default model.

405. Glucuronidated Compound Transport
   bilirubin-monoglucuronoside [cytosol] => bilirubin-monoglucuronoside [endoplasmic reticulum]
   MetaNetX MNXR96257 Closed in the default model.

406. MAR01897
   ATP [endoplasmic reticulum] + bilirubin-monoglucuronoside [endoplasmic reticulum] + H2O [endoplasmic reticulum] => ADP [endoplasmic reticulum] + bilirubin-monoglucuronoside [extracellular] + H+ [endoplasmic reticulum] + Pi [endoplasmic reticulum]
   Genes: ABCC2 or ABCC1
   Evidence: PMID 16983557, 16847695 Closed in the default model.

407. MAR06162
   bilirubin-monoglucuronoside [extracellular] + HCO3- [cytosol] + S-glutathionyl-ethacrynic acid [cytosol] => bilirubin-monoglucuronoside [cytosol] + HCO3- [extracellular] + S-glutathionyl-ethacrynic acid [extracellular]
   Genes: SLCO1B1
   Evidence: PMID 14579113, 11076396
   MetaNetX MNXR106153 Closed in the default model.

408. MAR08632
   bilirubin-monoglucuronoside [extracellular] + HCO3- [cytosol] => bilirubin-monoglucuronoside [cytosol] + HCO3- [extracellular]
   Genes: SLCO1B3 or SLCO1B1
   MetaNetX MNXR96255 Closed in the default model.

409. MAR06109
   bilirubin [extracellular] + HCO3- [cytosol] + S-glutathionyl-2-4-dinitrobenzene [cytosol] => bilirubin [cytosol] + HCO3- [extracellular] + S-glutathionyl-2-4-dinitrobenzene [extracellular]
   Genes: SLCO1A2 and SLCO1B3
   Evidence: PMID 14579113, 11076396
   MetaNetX MNXR106101 Closed in the default model.

410. MAR06110
   bilirubin [extracellular] + HCO3- [cytosol] + S-glutathionyl-ethacrynic acid [cytosol] => bilirubin [cytosol] + HCO3- [extracellular] + S-glutathionyl-ethacrynic acid [extracellular]
   Genes: SLCO1A2 and SLCO1B3
   Evidence: PMID 14579113, 11076396
   MetaNetX MNXR106102 Closed in the default model.

411. MAR06243
   serotonin [cytosol] => serotonin [extracellular]
   Genes: SLC22A2 or SLC22A3 or SLC29A4 or SLC22A1
   Evidence: PMID 12883891
   MetaNetX MNXR104538 Closed in the default model.

412. MAR06215
   GSH [cytosol] + HCO3- [cytosol] + serotonin [extracellular] => GSH [extracellular] + HCO3- [extracellular] + serotonin [cytosol]
   Genes: SLCO1A2 and SLCO1B3
   Evidence: PMID 14579113
   MetaNetX MNXR106207 Closed in the default model.

413. MAR06244
   2 K+ [cytosol] + 2 Na+ [extracellular] + serotonin [extracellular] => 2 K+ [extracellular] + 2 Na+ [cytosol] + serotonin [cytosol]
   Genes: SLC6A4

414. MAR09612
   Na+ [extracellular] + serotonin [extracellular] => Na+ [cytosol] + serotonin [cytosol] Closed in the default model.

415. Serotonin Transport by Ent4
   H+ [extracellular] + serotonin [extracellular] => H+ [cytosol] + serotonin [cytosol]
   Genes: SLC29A4 Closed in the default model.

416. MAR06241
   noradrenaline [cytosol] <=> noradrenaline [extracellular]
   Genes: SLC22A2 or SLC22A3 or SLC29A4 or SLC22A1
   Evidence: PMID 12883891
   MetaNetX MNXR102019

417. MAR06214
   GSH [cytosol] + HCO3- [cytosol] + noradrenaline [extracellular] => GSH [extracellular] + HCO3- [extracellular] + noradrenaline [cytosol]
   Genes: SLCO1A2 and SLCO1B3
   Evidence: PMID 14579113
   MetaNetX MNXR106206 Closed in the default model.

418. MAR07637
   2 ATP [cytosol] + 2 H2O [cytosol] + 3 noradrenaline [cytosol] => 2 ADP [cytosol] + 2 H+ [cytosol] + 3 noradrenaline [extracellular] + 2 Pi [cytosol]
   Genes: SLC18A1 or SLC18A2
   MetaNetX MNXR102017 Closed in the default model.

419. MAR06242
   2 Na+ [extracellular] + noradrenaline [extracellular] => 2 Na+ [cytosol] + noradrenaline [cytosol]
   Genes: SLC6A2 or SLC6A3 Closed in the default model.

420. Secretion of Noradrenaline  via Secretory Vesicle (ATP Driven), EC 2.7.7.18
   ATP [cytosol] + H2O [cytosol] + noradrenaline [cytosol] => ADP [cytosol] + H+ [cytosol] + noradrenaline [extracellular] + Pi [cytosol]
   Genes: SLC18A1 or SLC18A2
   Evidence: PMID 12827358, 15383652
   MetaNetX MNXR102017 Closed in the default model.

421. MAR09615
   Na+ [extracellular] + noradrenaline [extracellular] => Na+ [cytosol] + noradrenaline [cytosol]
   Genes: SLC6A2 or SLC6A3 Closed in the default model.

422. MAR06274
   prostaglandin I2 [cytosol] => prostaglandin I2 [extracellular]
   Genes: SLC22A10
   Evidence: PMID 12883891, 12856180, 11023036, 1554704, 18021224, 4553030, 793184, 8725559, 8781017, 12739169
   MetaNetX MNXR103207 Closed in the default model.

423. MAR06211
   glutathionyl-leukotriene C4 [cytosol] + HCO3- [cytosol] + prostaglandin I2 [extracellular] => glutathionyl-leukotriene C4 [extracellular] + HCO3- [extracellular] + prostaglandin I2 [cytosol]
   Genes: SLCO1B1
   Evidence: PMID 14579113, 11076396
   MetaNetX MNXR106202 Closed in the default model.

424. MAR01309
   prostaglandin I2 [cytosol] => prostaglandin I2 [endoplasmic reticulum] Closed in the default model.

425. Formation of Prostaglandin I2
   prostaglandin I2 => 15-Keto-Prostaglandin F2A  (cytosol)
   Evidence: PMID 21962087 Closed in the default model.

426. Transport of 15-Keto-Prostaglandin F2A, Lactate Antiport, EC 3.1.1.4
   L-lactate [extracellular] + 15-Keto-Prostaglandin F2A [cytosol] <=> L-lactate [cytosol] + 15-Keto-Prostaglandin F2A [extracellular]
   Evidence: PMID 11997326

427. MAR06018
   L-lactate [cytosol] + pyruvate [extracellular] => L-lactate [extracellular] + pyruvate [cytosol]
   Genes: SLC16A8 or SLC16A6 or SLC16A7 or SLC16A3 or SLC16A1 or SLC16A4 or SLC16A5
   Evidence: PMID 12739169
   MetaNetX MNXR105999 Closed in the default model.

428. MAR05998
   H+ [extracellular] + L-lactate [extracellular] => H+ [cytosol] + L-lactate [cytosol]
   Genes: SLC16A8 or SLC16A6 or SLC16A7 or SLC16A3 or SLC16A1 or SLC16A4 or SLC16A5
   Evidence: PMID 12739169, 18305372 Closed in the default model.

429. MAR06038
   formate [extracellular] + L-lactate [cytosol] => formate [cytosol] + L-lactate [extracellular]
   Genes: SLC16A8 or SLC16A6 or SLC16A7 or SLC16A3 or SLC16A1 or SLC16A4 or SLC16A5
   Evidence: PMID 12739169
   MetaNetX MNXR106019 Closed in the default model.

430. MAR06037
   formate [cytosol] + propanoate [extracellular] => formate [extracellular] + propanoate [cytosol]
   Genes: SLC16A8 or SLC16A6 or SLC16A7 or SLC16A3 or SLC16A1 or SLC16A4 or SLC16A5
   Evidence: PMID 12739169
   MetaNetX MNXR106018 Closed in the default model.

431. MAR06009
   2-hydroxybutyrate [cytosol] + formate [extracellular] => 2-hydroxybutyrate [extracellular] + formate [cytosol]
   Genes: SLC16A8 or SLC16A6 or SLC16A7 or SLC16A3 or SLC16A1 or SLC16A4 or SLC16A5
   Evidence: PMID 12739169
   MetaNetX MNXR105990 Closed in the default model.

432. MAR06040
   formate [cytosol] + retinoate [extracellular] => formate [extracellular] + retinoate [cytosol]
   Genes: SLC16A8 or SLC16A6 or SLC16A7 or SLC16A3 or SLC16A1 or SLC16A4 or SLC16A5
   Evidence: PMID 12739169
   MetaNetX MNXR106021 Closed in the default model.

433. MAR06529
   chloride [extracellular] + 2 formate [cytosol] => chloride [cytosol] + 2 formate [extracellular]
   Genes: SLC26A4

434. MAR08670
   2 chloride [extracellular] + formate [cytosol] => 2 chloride [cytosol] + formate [extracellular]
   Genes: SLC26A6
   MetaNetX MNXR96763

435. MAR04944
   formate [cytosol] <=> formate [mitochondria]
   Genes: SLC19A1
   Evidence: PMID 11300510, 16171773, 18288723, 3768436, 911815
   Rhea 29682, 29679; MetaNetX MNXR99620

436. MAR08871
   formate [cytosol] <=> formate [nucleus]
   Rhea 29682, 29679; MetaNetX MNXR99625

437. MAR04942
   formate [cytosol] <=> formate [endoplasmic reticulum]
   Genes: SLC19A1
   Evidence: PMID 11300510, 16171773, 18288723, 3768436, 911815
   Rhea 29682, 29679; MetaNetX MNXR99620

438. MAR06044
   propanoate [cytosol] + retinoate [extracellular] => propanoate [extracellular] + retinoate [cytosol]
   Genes: SLC16A8 or SLC16A6 or SLC16A7 or SLC16A3 or SLC16A1 or SLC16A4 or SLC16A5
   Evidence: PMID 12739169
   MetaNetX MNXR106025 Closed in the default model.

439. MAR06042
   L-lactate [cytosol] + propanoate [extracellular] => L-lactate [extracellular] + propanoate [cytosol]
   Genes: SLC16A8 or SLC16A6 or SLC16A7 or SLC16A3 or SLC16A1 or SLC16A4 or SLC16A5
   Evidence: PMID 12739169
   MetaNetX MNXR106023 Closed in the default model.

440. MAR06011
   2-hydroxybutyrate [cytosol] + L-lactate [extracellular] => 2-hydroxybutyrate [extracellular] + L-lactate [cytosol]
   Genes: SLC16A8 or SLC16A6 or SLC16A7 or SLC16A3 or SLC16A1 or SLC16A4 or SLC16A5
   Evidence: PMID 12739169
   MetaNetX MNXR105992 Closed in the default model.

441. MAR06048
   butyrate [extracellular] + L-lactate [cytosol] => butyrate [cytosol] + L-lactate [extracellular]
   Genes: SLC16A8 or SLC16A6 or SLC16A7 or SLC16A3 or SLC16A1 or SLC16A4 or SLC16A5
   Evidence: PMID 12739169
   MetaNetX MNXR106029 Closed in the default model.

442. MAR06051
   butyrate [cytosol] + retinoate [extracellular] => butyrate [extracellular] + retinoate [cytosol]
   Genes: SLC16A8 or SLC16A6 or SLC16A7 or SLC16A3 or SLC16A1 or SLC16A4 or SLC16A5
   Evidence: PMID 12739169
   MetaNetX MNXR106032 Closed in the default model.

443. MAR06052
   (R)-3-hydroxybutanoate [cytosol] + butyrate [extracellular] => (R)-3-hydroxybutanoate [extracellular] + butyrate [cytosol]
   Genes: SLC16A8 or SLC16A6 or SLC16A7 or SLC16A3 or SLC16A1 or SLC16A4 or SLC16A5
   Evidence: PMID 12739169
   MetaNetX MNXR106033 Closed in the default model.

444. Butyrate Mitochondrial Transport via Proton Symport, Reversible
   butyrate [cytosol] + H+ [cytosol] => H+ [mitochondria] + butyrate [mitochondria]
   Genes: SLC16A1
   MetaNetX MNXR96353 Closed in the default model.

445. Butyrate Transport by Smct1
   butyrate [extracellular] + Na+ [extracellular] => butyrate [cytosol] + Na+ [cytosol]
   Genes: SLC5A8 Closed in the default model.

446. Butyrate Transport via Proton Symport, Reversible
   butyrate [extracellular] + H+ [extracellular] => butyrate [cytosol] + H+ [cytosol]
   Genes: SLC16A1
   Evidence: PMID 10510291, 11827462, 12739169, 7835905, 8476015, 9508842, 9649795, 9824713
   MetaNetX MNXR96353 Closed in the default model.

447. MAR06050
   (R)-3-hydroxybutanoate [cytosol] + L-lactate [extracellular] => (R)-3-hydroxybutanoate [extracellular] + L-lactate [cytosol]
   Genes: SLC16A8 or SLC16A6 or SLC16A7 or SLC16A3 or SLC16A1 or SLC16A4 or SLC16A5
   Evidence: PMID 12739169
   MetaNetX MNXR106031 Closed in the default model.

448. MAR06049
   L-lactate [cytosol] + retinoate [extracellular] => L-lactate [extracellular] + retinoate [cytosol]
   Genes: SLC16A8 or SLC16A6 or SLC16A7 or SLC16A3 or SLC16A1 or SLC16A4 or SLC16A5
   Evidence: PMID 12739169
   MetaNetX MNXR106030 Closed in the default model.

449. MAR08515
   L-lactate [extracellular] + Na+ [extracellular] => L-lactate [cytosol] + Na+ [cytosol]
   Genes: SLC5A8 Closed in the default model.

450. MAR09622
   L-lactate [cytosol] + urate [extracellular] => L-lactate [extracellular] + urate [cytosol]
   Genes: SLC22A12 Closed in the default model.

451. Transport of Prostaglandin A2, Lactate Antiport
   L-lactate [extracellular] + prostaglandin A2 [cytosol] => L-lactate [cytosol] + prostaglandin A2 [extracellular]
   Evidence: PMID 11997326 Closed in the default model.

Subsystem: Transport reactions